Metabolism of xenobiotics by cytochrome P450 in Parabacteroides merdae
Subsystem of 46503.2312 (emmamglass/PATHGENN), a genome-scale metabolic model of Parabacteroides merdae. It holds 21 reactions and 3 genes.
The model file names no subsystems; reactions are grouped by the subsystem or pathway that their identifiers have in BiGG, VMH, KEGG or MetaCyc, so a group may be only a fragment of its pathway.
Identifiers like bfr:BF1290 are KEGG genes, often of other species, which seem to stand in for this genome's matching genes.

reaction | equation | compartment | EC | gene rule | PMID
Trichloroethanol:NAD+ oxidoreductase | Chloral hydrate + NADH + H+ <=> Trichloroethanol + H2O + NAD | cytosol | 1.1.1.1 | bfr:BF1290 | -
glutathione-S-transferase | 2,3-Epoxyaflatoxin B1 + GSH <=> Aflatoxin B1exo-8,9-epoxide-GSH | cytosol | 2.5.1.18 | ges:VT84_03795 | -
1,1-Dichloroethylene-Epoxide:Glutathione S-(Chloroepoxyethyl)Transferase [2-(S-Glutathionyl)Acetyl-Chloride-Forming] | 2,2-Dichlorooxirane + GSH <=> 2-(S-Glutathionyl)acetyl chloride + H+ + Cl- | cytosol | 2.5.1.18 | ges:VT84_03795 | -
Trichloroethene:Glutathione S-(1,2-Dichlorovinyl)Transferase | TCE + GSH <=> DCVG + H+ + Cl- | cytosol | 2.5.1.18 | ges:VT84_03795 | -
2-(S-Glutathionyl)Acetyl-Chloride:Glutathione 2-(S-Glutathionyl)Acetyltransferase | GSH + 2-(S-Glutathionyl)acetyl chloride <=> 2-(S-Glutathionyl)acetyl glutathione + H+ + Cl- | cytosol | 2.5.1.18 | ges:VT84_03795 | -
Chloroacetyl-Chloride:Glutathione S-Chloroacetyltransferase | Chloroacetyl chloride + GSH <=> S-(2-Chloroacetyl)glutathione + H+ + Cl- | cytosol | 2.5.1.18 | ges:VT84_03795 | -
1-Nitro-5-Hydroxy-6-Glutathionyl-5,6-Dihydronaphthalene Glutathione-Lyase (Epoxide-Forming) | 1-Nitronaphthalene-5,6-oxide + GSH <=> 1-Nitro-5-hydroxy-6-glutathionyl-5,6-dihydronaphthalene | cytosol | 2.5.1.18 | ges:VT84_03795 | -
1-Nitro-7-Hydroxy-8-Glutathionyl-7,8-Dihydronaphthalene Glutathione-Lyase (Epoxide-Forming) | 1-Nitronaphthalene-7,8-oxide + GSH <=> 1-Nitro-7-hydroxy-8-glutathionyl-7,8-dihydronaphthalene | cytosol | 2.5.1.18 | ges:VT84_03795 | -
2,3-Dihydro-2-S-Glutathionyl-3-Hydroxy Bromobenzene Glutathione-Lyase (Epoxide-Forming) | Bromobenzene-2,3-oxide + GSH <=> 2,3-Dihydro-2-S-glutathionyl-3-hydroxy bromobenzene | cytosol | 2.5.1.18 | ges:VT84_03795 | -
7,8-dihydro-7-hydroxy-8-S-glutathionyl-benzo[a]pyrene hydrolase | Benzo[a]pyrene-cis-7,8-dihydrodiol + GSH <=> 7,8-Dihydro-7-hydroxy-8-S-glutathionyl-benzo[a]pyrene + H2O | cytosol | 2.5.1.18 | ges:VT84_03795 | -
(1S)-Hydroxy-(2S)-Glutathionyl-1,2-Dihydronaphthalene Glutathione-Lyase (Epoxide-Forming) | (1S,2R)-Naphthalene epoxide + GSH <=> (1S)-Hydroxy-(2S)-glutathionyl-1,2-dihydronaphthalene | cytosol | 2.5.1.18 | ges:VT84_03795 | -
S-(2,2-Dichloro-1-Hydroxy)Ethyl-Glutathione 2,2-Dichloroacetaldehyde-Lyase (Glutathione-Forming) | 2,2-Dichloroacetaldehyde + GSH <=> S-(2,2-Dichloro-1-hydroxy)ethyl glutathione | cytosol | 2.5.1.18 | ges:VT84_03795 | -
4,5-Dihydro-4-Hydroxy-5-S-Glutathionyl-Benzo[A]Pyrene Glutathione-Lyase (Epoxide-Forming) | Benzo[a]pyrene-4,5-oxide + GSH <=> 4,5-Dihydro-4-hydroxy-5-S-glutathionyl-benzo[a]pyrene | cytosol | 2.5.1.18 | ges:VT84_03795 | -
2-Bromoacetaldehyde:Glutathione S-(Formylmethyl)Transferase | 2-Bromoacetaldehyde + GSH <=> HBr + S-(Formylmethyl)glutathione + H+ | cytosol | 2.5.1.18 | ges:VT84_03795 | -
1,2-Dibromoethane:Glutathione Ethylenetransferase | 1,2-Dibromoethane + GSH <=> Glutathione episulfonium ion + H+ + 2 HBr | cytosol | 2.5.1.18 | ges:VT84_03795 | -
(1R)-Glutathionyl-(2R)-Hydroxy-1,2-Dihydronaphthalene Glutathione-Lyase (Epoxide-Forming) | GSH + (1S,2R)-Naphthalene epoxide <=> (1R)-Glutathionyl-(2R)-hydroxy-1,2-dihydronaphthalene | cytosol | 2.5.1.18 | ges:VT84_03795 | -
3,4-Dihydro-3-Hydroxy-4-S-Glutathionyl Bromobenzene Glutathione-Lyase (Epoxide-Forming) | Bromobenzene-3,4-oxide + GSH <=> 3,4-Dihydro-3-hydroxy-4-S-glutathionyl bromobenzene | cytosol | 2.5.1.18 | ges:VT84_03795 | -
1-Nitro-5-Glutathionyl-6-Hydroxy-5,6-Dihydronaphthalene Glutathione-Lyase (Epoxide-Forming) | GSH + 1-Nitronaphthalene-5,6-oxide <=> 1-Nitro-5-glutathionyl-6-hydroxy-5,6-dihydronaphthalene | cytosol | 2.5.1.18 | ges:VT84_03795 | -
(1R)-Hydroxy-(2R)-Glutathionyl-1,2-Dihydronaphthalene Glutathione-Lyase (Epoxide-Forming) | (1R,2S)-Naphthalene epoxide + GSH <=> (1R)-Hydroxy-(2R)-glutathionyl-1,2-dihydronaphthalene | cytosol | 2.5.1.18 | ges:VT84_03795 | -
1-Nitro-7-Glutathionyl-8-Hydroxy-7,8-Dihydronaphthalene Glutathione-Lyase (Epoxide-Forming) | GSH + 1-Nitronaphthalene-7,8-oxide <=> 1-Nitro-7-glutathionyl-8-hydroxy-7,8-dihydronaphthalene | cytosol | 2.5.1.18 | ges:VT84_03795 | -
1,2-Dihydronaphthalene-1,2-diol dehydrogenase | 1,2-Dihydronaphthalene-1,2-diol + NADP => NADPH + H+ + 1,2-Naphthalenediol | cytosol | 1.3.1.20 | pkb:B4V02_20495 | -

Genes: bfr:BF1290, ges:VT84_03795, pkb:B4V02_20495